One subsystem of AGORA2 Lactobacillus reuteri MM2 3, a genome-scale metabolic model of Lactobacillus reuteri MM2 3, version 2.01: 6 reactions and 6 genes.
Reactions are grouped by the subsystem they have in other AGORA2 strains.

1. 2-Acetolactate pyruvate-lyase (carboxylating), EC 2.2.1.6
   (S)-2-Acetolactate + Thiamine diphosphate ⇌ Hydroxy ethyl Thiamin diphosphate + Pyruvate  (cytoplasm)
   Genes: 585517.3.peg.536

2. pyruvatethiamin diphosphate acetaldehydetransferase, EC 2.2.1.6
   proton + Pyruvate + Thiamine diphosphate → Carbon dioxide + Hydroxy ethyl Thiamin diphosphate  (cytoplasm)
   Genes: (585517.3.peg.1275 and 585517.3.peg.1276) or 585517.3.peg.536

3. 3 hydroxyisobutyrate dehydrogenase, EC 1.1.1.31
   3-hydroxy-2-methylpropanoate + Nicotinamide adenine dinucleotide → 2-methyl-3-oxopropanoate + proton + Nicotinamide adenine dinucleotide - reduced  (cytoplasm)
   Genes: 585517.3.peg.506

4. Lipoamide synthase, EC 1.2.4.1
   S-Acetyldihydrolipoamide + Thiamine diphosphate → Hydroxy ethyl Thiamin diphosphate + lipoamide  (cytoplasm)
   Genes: 585517.3.peg.1275 and 585517.3.peg.1276

5. 2-Methylacetyl-CoA thiolase, EC 2.3.1.16
   2-methylacetoacetyl-CoA(4-) + Coenzyme A → Acetyl-CoA + Propanoyl-CoA  (cytoplasm)
   Genes: 585517.3.peg.459

6. methylmalonate-semialdehyde dehydrogenase (propanol), EC 1.2.1.27
   Coenzyme A + Nicotinamide adenine dinucleotide + Propanal → proton + Nicotinamide adenine dinucleotide - reduced + Propanoyl-CoA  (cytoplasm)
   Genes: 585517.3.peg.192

Subsystem: Valine, leucine, and isoleucine metabolism